Glycerophospholipid metabolism in Ligilactobacillus salivarius
Subsystem of Lactobacillus salivarius strain KLW010 (Tjmoutinho/Lactobacillus), a genome-scale metabolic model of Ligilactobacillus salivarius. It holds 10 reactions and 10 genes.
The model file names no subsystems; reactions are grouped by the subsystem or pathway that their identifiers have in BiGG, VMH, KEGG or MetaCyc, so a group may be only a fragment of its pathway.

1. sn-Glycero-3-phosphocholine glycerophosphohydrolase (rxn00758_c), EC 3.1.4.2, 3.1.4.46
   H2O + Glycerophosphocholine → H+ + Glycerol-3-phosphate + Choline  (cytosol)
   Genes: 1624__SBML_DOTdSBML_DOT__peg_._2196 or 1624__SBML_DOTdSBML_DOT__peg_._929

2. sn-Glycerol-3-phosphate:NADP+ 2-oxidoreductase (rxn00612_c), EC 1.1.1.94
   NADP + Glycerol-3-phosphate ⇌ NADPH + H+ + Glycerone-phosphate  (cytosol)
   Genes: 1624__SBML_DOTdSBML_DOT__peg_._1749 or 1624__SBML_DOTdSBML_DOT__peg_._1749

3. sn-Glycerol-3-phosphate:NAD+ 2-oxidoreductase (rxn00611_c), EC 1.1.1.8, 1.1.1.94
   NAD + Glycerol-3-phosphate ⇌ NADH + H+ + Glycerone-phosphate  (cytosol)
   Genes: 1624__SBML_DOTdSBML_DOT__peg_._1749 or 1624__SBML_DOTdSBML_DOT__peg_._1749

4. Acyl-CoA:glycerone-phosphate O-acyltransferase (rxn05919_c), EC 2.3.1.42
   Glycerone-phosphate + Acyl-CoA ⇌ CoA + Acylglycerone phosphate  (cytosol)
   Genes: 1624__SBML_DOTdSBML_DOT__peg_._2197 or 1624__SBML_DOTdSBML_DOT__peg_._2215

5. sn-Glycerol-3-phosphate:(acceptor) 2-oxidoreductase (rxn00616_c), EC 1.1.5.3, 1.1.99.5
   FAD + H+ + Glycerol-3-phosphate ⇌ Glycerone-phosphate + FADH2  (cytosol)
   Genes: 1624__SBML_DOTdSBML_DOT__peg_._2235

6. sn-Glycero-3-phosphoethanolamine glycerophosphohydrolase (rxn01073_c), EC 3.1.4.2, 3.1.4.46
   H2O + Glycerophosphoethanolamine ⇌ H+ + Glycerol-3-phosphate + Aminoethanol  (cytosol)
   Genes: 1624__SBML_DOTdSBML_DOT__peg_._2196 or 1624__SBML_DOTdSBML_DOT__peg_._929

7. CTP:sn-glycerol-3-phosphate cytidylyltransferase (rxn00621_c), EC 2.7.7.39
   CTP + Glycerol-3-phosphate ⇌ PPi + CDPglycerol  (cytosol)
   Genes: 1624__SBML_DOTdSBML_DOT__peg_._107

8. ethanolamine ammonia-lyase (acetaldehyde-forming) (rxn00539_c), EC 4.3.1.7
   Aminoethanol ⇌ NH3 + Acetaldehyde  (cytosol)
   Genes: 1624__SBML_DOTdSBML_DOT__peg_._2007

9. ATP:choline phosphotransferase (rxn00751_c), EC 2.7.1.32
   ATP + Choline ⇌ ADP + H+ + Phosphocholine  (cytosol)
   Genes: 1624__SBML_DOTdSBML_DOT__peg_._731

10. CTP:ethanolamine-phosphate cytidylyltransferase (rxn01479_c), EC 2.7.7.14
   CTP + Phosphoethanolamine ⇌ PPi + CDPethanolamine  (cytosol)
   Genes: 1624__SBML_DOTdSBML_DOT__peg_._1488